Path2Models BMID000000142432: Reactions with no subsystem
Organism: Mycobacterium intracellulare (strain ATCC 13950 / DSM 43223 / JCM 6384 / NCTC 13025 / 3600)
18 reactions and 49 genes.

reaction | equation | compartment | EC | gene rule | PMID
succinate:acceptor oxidoreductase | AH2 + fumarate(2-) <=> succinate(2-) + an oxidized electron acceptor | intracellular | 1.3.99.1 | sdhC or OCU_RS45170 or sdhA or OCU_RS45180 or OCU_RS48340 or OCU_RS48345 | -
O3-acetyl-L-serine:thiosulfate 2-amino-2-carboxyethyltransferase (reducing, L-cysteine-forming) | H(+) + thioredoxin + trioxidosulfanidosulfate(1-) + O-acetyl-L-serine zwitterion <=> thioredoxin disulfide + acetate + L-cysteine zwitterion + HSO(3)(-) | intracellular | 2.5.1.47, 2.5.1.49, 4.2.99.8 | cds1 or cysK or OCU_RS45255 | -
citrate oxaloacetate-lyase (forming acetate from the pro-S carboxymethyl group of citrate) | citrate <=> acetate + oxaloacetate | intracellular | 4.1.3.6 | OCU_RS26490 or OCU_RS33620 or OCU_RS37365 or OCU_RS43530 or OCU_RS26500 or OCU_RS29400 or OCU_RS29415 | -
methanol:hydrogen-peroxide oxidoreductase | 2 H2O + formaldehyde <=> methanol + hydrogen peroxide | intracellular | 1.11.1.21, 1.11.1.6, 1.11.1.7 | OCU_RS41235 or OCU_RS43985 or katG | -
Cystathionine L-homocysteine-lyase (deaminating) | H2O + cystathionine <=> homocysteine zwitterion + NH4(+) + pyruvate | intracellular | 4.4.1.8 | OCU_RS35325 | -
2-Acetolactate pyruvate-lyase (carboxylating) | pyruvate + 2-Hydroxyethyl-ThPP <=> H(+) + 2-acetyllactate + Thiamine diphosphate | intracellular | 2.2.1.6 | OCU_RS27755 or OCU_RS38180 or OCU_RS42610 or ilvN or OCU_RS42830 or OCU_RS45835 or OCU_RS48480 | -
pyruvate:NAD+ 2-oxidoreductase (CoA-acetylating) | CoA + pyruvate + NAD(+) <=> NADH(2-) + CO(2) + acetyl-CoA(4-) | intracellular | 1.2.1.-, 1.2.1.51, 1.2.4.1, 1.8.1.4, 2.3.1.12 | OCU_RS28140 or OCU_RS28585 or pdhA or bkdB or OCU_RS33635 or aceE or OCU_RS38420 or OCU_RS38425 or OCU_RS45070 or lpdA | -
Acetyl-CoA:carbon-dioxide ligase (ADP-forming) | acetyl-CoA(4-) + Carboxybiotin-carboxyl-carrier protein <=> malonyl-CoA(5-) + Holo-[carboxylase] | intracellular | 6.4.1.2 | OCU_RS29440 or OCU_RS33605 or OCU_RS44960 | -
biotin-carboxyl-carrier-protein:carbon-dioxide ligase (ADP-forming) | ATP + bicarbonate + Holo-[carboxylase] <=> Carboxybiotin-carboxyl-carrier protein + ADP + phosphate | intracellular | 6.3.4.14 | OCU_RS33605 or OCU_RS44960 or OCU_RS29440 | -
2-Oxoglutarate dehydrogenase complex | CoA + 2-oxoglutarate + NAD(+) <=> NADH(2-) + CO(2) + succinyl-CoA(5-) | intracellular | 1.2.1.52, 1.2.4.2, 1.8.1.4, 2.3.1.61 | OCU_RS28140 or OCU_RS33810 or OCU_RS33815 or sucB or OCU_RS45070 or lpdA | -
2-oxoglutarate:[dihydrolipoyllysine-residue succinyltransferase]-lipoyllysine 2-oxidoreductase (decarboxylating, acceptor-succinylating) | 2 H(+) + 2-oxoglutarate + Enzyme N6-(lipoyl)lysine <=> CO(2) + [Dihydrolipoyllysine-residue succinyltransferase] S-succinyldihydrolipoyllysine | intracellular | 1.2.4.2 | OCU_RS28140 or OCU_RS33810 or OCU_RS33815 or sucB or OCU_RS45070 or lpdA | -
RXN-13158.c | NAD(+) + (2R,3S)-3-isopropylmalate(2-) <=> NADH(2-) + CO(2) + 4-methyl-2-oxopentanoate | intracellular | 1.1.1.85 | OCU_RS42800 | -
citrate hydroxymutase | isocitrate(3-) <=> citrate | intracellular | 4.2.1.3 | acnA | -
L-Lysine:2-oxoglutarate 6-aminotransferase | 2-oxoglutarate + L-lysinium(1+) <=> allysine zwitterion + L-glutamate | intracellular | 2.6.1.36 | lat | -
3-isopropylmalate dehydratase | (2S)-2-isopropylmalate(2-) <=> (2R,3S)-3-isopropylmalate(2-) | intracellular | 4.2.1.33 | leuC or leuD | -
BIOMASS_REACTION | glycine + L-tyrosine zwitterion + L-aspartate(1-) + L-lysinium(1+) + L-threonine zwitterion + L-isoleucine zwitterion + L-leucine zwitterion + L-valine zwitterion + L-argininium(1+) + L-asparagine zwitterion + glutamate(1-) + L-glutamine zwitterion + L-proline + L-histidine zwitterion + L-alanine zwitterion + L-serine + L-cysteine zwitterion + L-methionine zwitterion + L-phenylalanine + L-tryptophan zwitterion + AMP + GMP(3-) + CMP + UMP(2-) + dAMP + dGMP(2-) + dCMP(2-) + dTMP + glycogen + ATP => ADP + phosphate + biomass | biomass | - | - | -
R07465 | 2-iminoacetate + C15815 + L-tyrosine zwitterion <=> 4-methyl-5-(2-phosphonatooxyethyl)thiazole(2-) | intracellular | - | thiG | -
R07464 | 4-methyl-5-(2-phosphonatooxyethyl)thiazole(2-) <=> C15815 + 1-deoxy-D-xylulose 5-phosphate(2-) + L-tyrosine zwitterion | intracellular | - | thiG | -

Genes: sdhC, OCU_RS45170, sdhA, OCU_RS45180, OCU_RS48340, OCU_RS48345, OCU_RS26490, OCU_RS33620, OCU_RS37365, OCU_RS43530, OCU_RS26500, OCU_RS29400, OCU_RS29415, OCU_RS33605, OCU_RS44960, OCU_RS29440, cds1, cysK, OCU_RS45255, OCU_RS27755, OCU_RS38180, OCU_RS42610, ilvN, OCU_RS42830, OCU_RS45835, OCU_RS48480, OCU_RS41235, OCU_RS43985, katG, thiG, OCU_RS35325, acnA, lat, OCU_RS28140, OCU_RS28585, pdhA, bkdB, OCU_RS33635, aceE, OCU_RS38420, OCU_RS38425, OCU_RS45070, lpdA, OCU_RS33810, OCU_RS33815, sucB, OCU_RS42800, leuC, leuD